One subsystem of KBase model GCF_001011035.1, a genome-scale metabolic model of Streptomyces sp. CNQ-509: 13 reactions and 15 genes.
The model file names no subsystems; reactions are grouped by the subsystem or pathway that their identifiers have in BiGG, VMH, KEGG or MetaCyc, so a group may be only a fragment of its pathway.

reaction | equation | compartment | EC | gene rule | PMID
dimethyallyl diphosphate:NADP+ oxidoreductase | NADPH + H+ + 1-Hydroxy-2-methyl-2-butenyl 4-diphosphate → H2O + NADP + DMAPP | cytosol | 1.17.1.2 | AA958_RS22700 | -
Isopentenyl-diphosphate delta3-delta2-isomerase | Isopentenyldiphosphate ⇌ DMAPP | cytosol | 5.3.3.2 | AA958_RS32140 and AA958_RS24280 | -
Dimethylallyl-diphosphate:isopentenyl-diphosphate | Isopentenyldiphosphate + DMAPP → PPi + H+ + Geranyldiphosphate | cytosol | 2.5.1.1 | AA958_RS32215 and AA958_RS18610 and AA958_RS24650 | -
Geranyl-diphosphate:isopentenyl-diphosphate geranyltrans-transferase | Isopentenyldiphosphate + Geranyldiphosphate → PPi + H+ + Farnesyldiphosphate | cytosol | 2.5.1.10 | AA958_RS20655 or (AA958_RS32215 and AA958_RS24650 and AA958_RS18610) | -
trans,trans-Farnesyl-diphosphate:isopentenyl-diphosphate farnesyltranstransferase | Isopentenyldiphosphate + Farnesyldiphosphate → PPi + H+ + Geranylgeranyl diphosphate | cytosol | 2.5.1.29 | AA958_RS20655 or (AA958_RS18610 and AA958_RS24650) or AA958_RS15180 | -
Undecaprenyl diphosphate synthase | 8 Isopentenyldiphosphate + Farnesyldiphosphate ⇌ 8 PPi + 8 H+ + Bactoprenyl diphosphate | cytosol | 2.5.1.31 | AA958_RS24250 and AA958_RS32745 | -
1-Deoxy-D-xylulose-5-phosphate isomeroreductase | NADP + 2-C-methyl-D-erythritol4-phosphate ⇌ NADPH + H+ + 1-deoxy-D-xylulose5-phosphate | cytosol | 1.1.1.267 | AA958_RS26245 | -
1-hydroxy-2-methyl-2-(E)-butenyl 4-diphosphate reductase (dmpp) | NADH + H+ + 1-Hydroxy-2-methyl-2-butenyl 4-diphosphate → H2O + NAD + DMAPP | cytosol | 1.17.1.2 | AA958_RS22700 | -
isopentenyl-diphosphate:NAD+ oxidoreductase | NADH + H+ + 1-Hydroxy-2-methyl-2-butenyl 4-diphosphate → H2O + NAD + Isopentenyldiphosphate | cytosol | 1.17.1.2 | AA958_RS22700 | -
CTP: 2-C-Methyl-D-erythritol 4-phosphate cytidylyltransferase | CTP + 2-C-methyl-D-erythritol4-phosphate ⇌ PPi + 4--cytidine5-diphospho-2-C-methyl-D-erythritol | cytosol | 2.7.7.60 | AA958_RS25170 and AA958_RS13460 | -
ATP:4-(Cytidine 5'-diphospho)-2-C-methyl-D-erythritol 2-phosphotransferase | ATP + 4--cytidine5-diphospho-2-C-methyl-D-erythritol ⇌ ADP + H+ + 2-phospho-4--cytidine5-diphospho-2-C-methyl-D-erythritol | cytosol | 2.7.1.148 | AA958_RS12100 | -
2-Phospho-4-(cytidine 5'-diphospho)-2-C-methyl-D-erythritol CMP-lyase (cyclizing) | 2-phospho-4--cytidine5-diphospho-2-C-methyl-D-erythritol ⇌ CMP + 2-C-methyl-D-erythritol2-4-cyclodiphosphate | cytosol | 4.6.1.12 | AA958_RS13455 | -
isopentenyl-diphosphate:NAD(P)+ oxidoreductase | NADPH + H+ + 1-Hydroxy-2-methyl-2-butenyl 4-diphosphate → H2O + NADP + Isopentenyldiphosphate | cytosol | 1.17.1.2 | AA958_RS22700 | -

Genes: AA958_RS22700, AA958_RS20655, AA958_RS18610, AA958_RS24650, AA958_RS15180, AA958_RS26245, AA958_RS32140, AA958_RS24280, AA958_RS13455, AA958_RS12100, AA958_RS25170, AA958_RS13460, AA958_RS32215, AA958_RS24250, AA958_RS32745

Subsystem: Terpenoid backbone biosynthesis